Thiamine metabolism in Thermoanaerobacter wiegelii Rt8.B1
Subsystem of Path2Models BMID000000141613, a genome-scale metabolic model of Thermoanaerobacter wiegelii Rt8.B1. It holds 12 reactions and 12 genes.
The model assigns no subsystems; reactions are grouped by the KEGG pathway of their KEGG reaction, so a group may be only a fragment of its pathway. Arrows are two-way because the pipeline did not curate directions.

1. ATP:thiamine-diphosphate phosphotransferase (MNXR55955_i), EC 2.7.4.15, 2.7.6.2
   Thiamin triphosphate + ADP <-> ATP + Thiamine diphosphate  (intracellular)
   Genes: Thewi_1450

2. ATP:thiamine diphosphotransferase (MNXR59170_i), EC 2.7.6.2
   H(+) + AMP + Thiamine diphosphate <-> ATP + Thiamine  (intracellular)
   Genes: Thewi_1450

3. Thiamin-triphosphate phosphohydrolase (MNXR55944_i), EC 3.6.1.28
   Thiamin triphosphate + H2O <-> H(+) + Thiamine diphosphate + phosphate  (intracellular)
   Genes: Thewi_1450

4. L-cysteine:[ThiI] sulfurtransferase (MNXR48815_i), EC 2.8.1.7
   L-cysteine zwitterion + [Enzyme]-cysteine <-> L-alanine zwitterion + [Enzyme]-S-sulfanylcysteine  (intracellular)
   Genes: Thewi_0424 or Thewi_1622 or Thewi_1816 or Thewi_2630

5. R07461 (MNXR17315_i)
   [Enzyme]-S-sulfanylcysteine + C15813 <-> C15814  (intracellular)
   Genes: Thewi_1621

6. ATP:4-methyl-5-(2-hydroxyethyl)-thiazole 2-phosphotransferase (MNXR2946_i), EC 2.7.1.50
   H(+) + ADP + 4-methyl-5-(2-phosphonatooxyethyl)thiazole(2-) <-> ATP + 5-(2-hydroxyethyl)-4-methylthiazole  (intracellular)
   Genes: Thewi_0726

7. ATP:4-amino-2-methyl-5-phosphomethylpyrimidine phosphotransferase (MNXR55840_i), EC 2.7.4.7
   2-Methyl-4-amino-5-hydroxymethylpyrimidine diphosphate + ADP <-> ATP + 4-amino-2-methyl-5-phosphonatomethylpyrimidine(2-)  (intracellular)
   Genes: Thewi_0724

8. ATP:4-amino-5-hydroxymethyl-2-methylpyrimidine 5-phosphotransferase (MNXR2985_i), EC 2.7.1.49
   H(+) + ADP + 4-amino-2-methyl-5-phosphonatomethylpyrimidine(2-) <-> ATP + 4-amino-5-hydroxymethyl-2-methylpyrimidine  (intracellular)
   Genes: Thewi_0724

9. R03472 (MNXR15334_i)
   4-amino-5-hydroxymethyl-2-methylpyrimidine <-> 5-amino-1-(5-phosphonato-D-ribosyl)imidazol-3-ium  (intracellular)
   Genes: Thewi_2055

10. 2-methyl-4-amino-5-hydroxymethylpyrimidine-diphosphate:4-methyl-5-(2-phosphoethyl)-thiazole 2-methyl-4-aminopyridine-5-methenyltransferase (MNXR55960_i), EC 2.5.1.3
   H(+) + 2-Methyl-4-amino-5-hydroxymethylpyrimidine diphosphate + 4-methyl-5-(2-phosphonatooxyethyl)thiazole(2-) <-> diphosphate(3-) + thiamine(1+) monophosphate(2-)  (intracellular)
   Genes: Thewi_0725

11. ATP:[ThiS] adenylyltransferase (MNXR17314_i), EC 2.7.7.73
   diphosphate(3-) + C15813 <-> C15810 + ATP  (intracellular)
   Genes: Thewi_2476

12. 1-Deoxy-D-xylulose-5-phosphate pyruvate-lyase (carboxylating) (MNXR1819_i), EC 2.2.1.7
   H(+) + pyruvate + D-glyceraldehyde 3-phosphate <-> CO(2) + 1-deoxy-D-xylulose 5-phosphate(2-)  (intracellular)
   Genes: Thewi_1247